A KEGG organism pathway
Organism: Vibrio anguillarum 775 (Prokaryotes > Bacteria > other Gammaproteobacteria > Vibrio) (part 5 of 8)
Derived from the reference map by orthology, which does not show that the pathway is active here.

## Reaction sequence 71 (genes listed for only part of it)
3) 3-Ketoglutaryl-[acp] methyl ester <=> 3-Hydroxyglutaryl-[acp] methyl ester. 3-Ketoglutaryl-[acp] methyl ester + NADPH + H+ <=> 3-Hydroxyglutaryl-[acp] methyl ester + NADP+ (R10116, EC 1.1.1.100). Catalysed by 3-oxoacyl-[acyl-carrier protein] reductase: VAA_03272, VAA_03343.
4) 3-Hydroxyglutaryl-[acp] methyl ester <=> Enoylglutaryl-[acp] methyl ester. 3-Hydroxyglutaryl-[acp] methyl ester <=> Enoylglutaryl-[acp] methyl ester + H2O (R10117, EC 4.2.1.59). Catalysed by 3-hydroxyacyl-[acyl-carrier-protein] dehydratase: VAA_03566.
5) Enoylglutaryl-[acp] methyl ester <=> Glutaryl-[acp] methyl ester. Reaction R10118. No gene is listed for this step.
6) Glutaryl-[acp] methyl ester <=> 3-Ketopimeloyl-[acp] methyl ester. Glutaryl-[acp] methyl ester + Malonyl-[acyl-carrier protein] <=> 3-Ketopimeloyl-[acp] methyl ester + CO2 + Acyl-carrier protein (R10119, EC 2.3.1.179, 2.3.1.41). Catalysed by 3-oxoacyl-[acyl-carrier-protein] synthase I: VAA_03270, VAA_03432; 3-oxoacyl-[acyl-carrier-protein] synthase II: VAA_03273, VAA_03341.
7) 3-Ketopimeloyl-[acp] methyl ester <=> 3-Hydroxypimeloyl-[acp] methyl ester. 3-Ketopimeloyl-[acp] methyl ester + NADPH + H+ <=> 3-Hydroxypimeloyl-[acp] methyl ester + NADP+ (R10120, EC 1.1.1.100). Catalysed by 3-oxoacyl-[acyl-carrier protein] reductase: VAA_03272, VAA_03343.
8) 3-Hydroxypimeloyl-[acp] methyl ester <=> Enoylpimeloyl-[acp] methyl ester. 3-Hydroxypimeloyl-[acp] methyl ester <=> Enoylpimeloyl-[acp] methyl ester + H2O (R10121, EC 4.2.1.59). Catalysed by 3-hydroxyacyl-[acyl-carrier-protein] dehydratase: VAA_03566.
9) Enoylpimeloyl-[acp] methyl ester <=> Pimeloyl-[acyl-carrier protein] methyl ester. Reaction R10122. No gene is listed for this step.
10) Pimeloyl-[acyl-carrier protein] methyl ester <=> Pimeloyl-[acyl-carrier protein]. Pimeloyl-[acyl-carrier protein] methyl ester + H2O <=> Pimeloyl-[acyl-carrier protein] + Methanol (R09725, EC 3.1.1.85). Catalysed by pimeloyl-[acyl-carrier protein] methyl ester esterase: VAA_00638.

## Reaction sequence 72 (genes listed for only part of it)
1) Glycine <=> L-Serine. Reaction R00945 (VAA_00999, VAA_01106), as in step 1 of reaction sequence 39.
2) L-Serine <=> Hydroxypyruvate. L-Serine + Glyoxylate <=> Hydroxypyruvate + Glycine (R00588, EC 2.6.1.45). Catalysed by alanine-glyoxylate transaminase / serine-glyoxylate transaminase / serine-pyruvate transaminase: VAA_01746.
3) Hydroxypyruvate <=> D-Glycerate. D-Glycerate + NAD+ <=> Hydroxypyruvate + NADH + H+ (R01388, EC 1.1.1.29). Catalysed by glycerate dehydrogenase: VAA_02769.
4) D-Glycerate <=> 2-Phospho-D-glycerate. D-Glycerate + ATP <=> 2-Phospho-D-glycerate + ADP (R08572, EC 2.7.1.165). Catalysed by glycerate 2-kinase: VAA_00762.
5) 2-Phospho-D-glycerate <=> Phosphoenolpyruvate. Reaction R00658 (VAA_03764), as in step 2 of reaction sequence 16.
6) Phosphoenolpyruvate <=> Oxaloacetate. Orthophosphate + Oxaloacetate <=> H2O + Phosphoenolpyruvate + CO2 (R00345, EC 4.1.1.31). Catalysed by phosphoenolpyruvate carboxylase: VAA_02616.
7) Oxaloacetate <=> (S)-Malate. Reaction R00342 (VAA_01685), as in step 10 of reaction sequence 5.
8) (S)-Malate <=> L-Malyl-CoA. Reaction R01256. No gene is listed for this step.
9) L-Malyl-CoA <=> Glyoxylate. Reaction R00473. No gene is listed for this step.
10) Glyoxylate <=> Glycine. Reaction R00588 (VAA_01746), as in step 2 of reaction sequence 72.

## Reaction sequence 73 (genes listed for only part of it)
1) L-Glutamyl-tRNA(Glu) <=> (S)-4-Amino-5-oxopentanoate. Reaction R04109 (VAA_03503), as in step 2 of reaction sequence 7.
2) (S)-4-Amino-5-oxopentanoate <=> 5-Aminolevulinate. Reaction R02272 (VAA_00785), as in step 3 of reaction sequence 7.
3) 5-Aminolevulinate <=> Porphobilinogen. Reaction R00036 (VAA_00577), as in step 4 of reaction sequence 7.
4) Porphobilinogen <=> Hydroxymethylbilane. Reaction R00084 (VAA_01951), as in step 5 of reaction sequence 7.
5) Hydroxymethylbilane <=> Uroporphyrinogen III. Reaction R03165 (VAA_01950), as in step 6 of reaction sequence 7.
6) Uroporphyrinogen III <=> Precorrin 2. 2 S-Adenosyl-L-methionine + Uroporphyrinogen III <=> 2 S-Adenosyl-L-homocysteine + Precorrin 2 (R03194, EC 2.1.1.107). Catalysed by uroporphyrin-III C-methyltransferase: VAA_01528, VAA_02710; uroporphyrin-III C-methyltransferase: VAA_01949.
7) Precorrin 2 <=> Sirohydrochlorin. Precorrin 2 + NAD+ <=> Sirohydrochlorin + NADH + H+ (R03947, EC 1.3.1.76). Catalysed by precorrin-2 dehydrogenase: VAA_01887.
8) Sirohydrochlorin <=> Siroheme. Reaction R02864. No gene is listed for this step.

## Reaction sequence 74
1) L-Valine <=> 3-Methyl-2-oxobutanoic acid. Reaction R01214 (VAA_00867), as in step 5 of reaction sequence 6.
2) 3-Methyl-2-oxobutanoic acid <=> 2-Dehydropantoate. 5,10-Methylenetetrahydrofolate + 3-Methyl-2-oxobutanoic acid + H2O <=> Tetrahydrofolate + 2-Dehydropantoate (R01226, EC 2.1.2.11). Catalysed by 3-methyl-2-oxobutanoate hydroxymethyltransferase: VAA_00751.
3) 2-Dehydropantoate <=> (R)-Pantoate. (R)-Pantoate + NADP+ <=> 2-Dehydropantoate + NADPH + H+ (R02472, EC 1.1.1.169). Catalysed by 2-dehydropantoate 2-reductase: VAA_03626.
4) New starting compound: L-Aspartate <=> beta-Alanine. L-Aspartate <=> beta-Alanine + CO2 (R00489, EC 4.1.1.11, 4.1.1.15). Catalysed by glutamate decarboxylase: VAA_02218.
5) (R)-Pantoate + beta-Alanine <=> Pantothenate. ATP + (R)-Pantoate + beta-Alanine <=> AMP + Diphosphate + Pantothenate (R02473, EC 6.3.2.1). Catalysed by pantoate--beta-alanine ligase: VAA_00750.

## Reaction sequence 75 (genes listed for only part of it)
1) UDP <=> dUDP. Reaction R02018 (VAA_01979), as in step 7 of reaction sequence 69.
2) dUDP <=> dUTP. Reaction R02331 (VAA_00511), as in step 8 of reaction sequence 69.
3) dUTP <=> dUMP. Reaction R02100. No gene is listed for this step.
4) dUMP <=> dTMP. dUMP + 5,10-Methylenetetrahydrofolate <=> Dihydrofolate + dTMP (R02101, EC 2.1.1.45). Catalysed by thymidylate synthase: VAA_00403.
5) dTMP <=> dTDP. ATP + dTMP <=> ADP + dTDP (R02094, EC 2.7.4.9). Catalysed by dTMP kinase: VAA_03338.
6) dTDP <=> dTTP. ATP + dTDP <=> ADP + dTTP (R02093, EC 2.7.4.6). Catalysed by nucleoside-diphosphate kinase: VAA_00511.

## Reaction sequence 76 (genes listed for only part of it)
1) AMP <=> IMP. Reaction R00181. No gene is listed for this step.
2) IMP <=> Inosine. IMP + H2O <=> Inosine + Orthophosphate (R01126, EC 3.1.3.5). Catalysed by 5'-nucleotidase: VAA_01644; 5'/3'-nucleotidase: VAA_00693; 5'-nucleotidase / UDP-sugar diphosphatase: VAA_03497.
3) From the substrate of step 1: AMP <=> Adenosine. AMP + H2O <=> Adenosine + Orthophosphate (R00183, EC 3.1.3.5). Catalysed by 5'-nucleotidase: VAA_01644; 5'/3'-nucleotidase: VAA_00693; 5'-nucleotidase / UDP-sugar diphosphatase: VAA_03497.
4) Adenosine <=> Inosine. Adenosine + H2O <=> Inosine + Ammonia (R01560, EC 3.5.4.4). Catalysed by adenosine deaminase: VAA_00670; purine-nucleoside/S-methyl-5'-thioadenosine phosphorylase / adenosine deaminase: VAA_00439.
5) Inosine <=> Hypoxanthine. Inosine + Orthophosphate <=> Hypoxanthine + alpha-D-Ribose 1-phosphate (R01863, EC 2.4.2.1). Catalysed by purine-nucleoside phosphorylase: VAA_02913, VAA_03668; purine-nucleoside/S-methyl-5'-thioadenosine phosphorylase / adenosine deaminase: VAA_00439; purine/pyrimidine-nucleoside phosphorylase: VAA_01269.
6) Hypoxanthine <=> Xanthine. Reaction R01768 or R01769. No gene is listed for this step.
7) Xanthine <=> Urate. Reaction R02103 or R02107. No gene is listed for this step.

## Reaction sequence 77 (genes listed for only part of it)
1) D-Glucose 1-phosphate <=> CDP-glucose. CTP + D-Glucose 1-phosphate <=> Diphosphate + CDP-glucose (R00956, EC 2.7.7.33). Catalysed by glucose-1-phosphate cytidylyltransferase: VAA_02488.
2) CDP-glucose <=> CDP-4-dehydro-6-deoxy-D-glucose. CDP-glucose <=> CDP-4-dehydro-6-deoxy-D-glucose + H2O (R02426, EC 4.2.1.45). Catalysed by CDP-glucose 4,6-dehydratase: VAA_02489.
3) CDP-4-dehydro-6-deoxy-D-glucose <=> CDP-4-dehydro-3,6-dideoxy-D-glucose. CDP-4-dehydro-3,6-dideoxy-D-glucose + NAD+ + H2O <=> CDP-4-dehydro-6-deoxy-D-glucose + NADH + H+ (R03391, EC 1.17.1.1). Catalysed by CDP-4-dehydro-6-deoxyglucose reductase, E3: VAA_02487; CDP-4-dehydro-6-deoxyglucose reductase, E1: VAA_02490. Alternatively: CDP-4-dehydro-3,6-dideoxy-D-glucose + NADP+ + H2O <=> CDP-4-dehydro-6-deoxy-D-glucose + NADPH + H+ (R03392, EC 1.17.1.1). Catalysed by CDP-4-dehydro-6-deoxyglucose reductase, E3: VAA_02487; CDP-4-dehydro-6-deoxyglucose reductase, E1: VAA_02490.
4) CDP-4-dehydro-3,6-dideoxy-D-glucose <=> CDP-3,6-dideoxy-D-glucose. Reaction R04265. No gene is listed for this step.
5) CDP-3,6-dideoxy-D-glucose <=> CDP-3,6-dideoxy-D-mannose. Reaction R04266. No gene is listed for this step.

## Reaction sequence 78 (genes listed for only part of it)
1) L-Glutamate <=> 4-Aminobutanoate. L-Glutamate <=> 4-Aminobutanoate + CO2 (R00261, EC 4.1.1.15). Catalysed by glutamate decarboxylase: VAA_02218.
2) 4-Aminobutanoate <=> Succinate semialdehyde. Reaction R01648 or R10178. No gene is listed for this step.
3) Succinate semialdehyde <=> Succinate. Succinate semialdehyde + NAD+ + H2O <=> Succinate + NADH + H+ (R00713, EC 1.2.1.16). Catalysed by succinate-semialdehyde dehydrogenase / glutarate-semialdehyde dehydrogenase: VAA_03141. Alternatively: Succinate semialdehyde + NADP+ + H2O <=> Succinate + NADPH + H+ (R00714, EC 1.2.1.16, 1.2.1.79). Catalysed by succinate-semialdehyde dehydrogenase / glutarate-semialdehyde dehydrogenase: VAA_03141.

## Reaction sequence 79 (genes listed for only part of it)
1) Pyruvate <=> (R)-2-Methylmalate. Reaction R07399. No gene is listed for this step.
2) (R)-2-Methylmalate <=> 2-Methylmaleate. (R)-2-Methylmalate <=> 2-Methylmaleate + H2O (R03896, EC 4.2.1.35). Catalysed by 3-isopropylmalate/(R)-2-methylmalate dehydratase large subunit: VAA_03803; 3-isopropylmalate/(R)-2-methylmalate dehydratase small subunit: VAA_03804.
3) 2-Methylmaleate <=> D-erythro-3-Methylmalate. 2-Methylmaleate + H2O <=> D-erythro-3-Methylmalate (R03898, EC 4.2.1.35). Catalysed by 3-isopropylmalate/(R)-2-methylmalate dehydratase large subunit: VAA_03803; 3-isopropylmalate/(R)-2-methylmalate dehydratase small subunit: VAA_03804.
4) D-erythro-3-Methylmalate <=> 2-Oxobutanoate. 2-Oxobutanoate + CO2 + NADH + H+ <=> D-erythro-3-Methylmalate + NAD+ (R00994, EC 1.1.1.85). Catalysed by 3-isopropylmalate dehydrogenase: VAA_03802.

## Reaction sequence 80 (genes listed for only part of it)
1) L-Methionine <=> S-Adenosyl-L-methionine. Orthophosphate + Diphosphate + S-Adenosyl-L-methionine <=> ATP + L-Methionine + H2O (R00177, EC 2.5.1.6). Catalysed by S-adenosylmethionine synthetase: VAA_01648.
2) S-Adenosyl-L-methionine <=> S-Adenosyl-L-homocysteine. Reaction R10404. No gene is listed for this step.
3) S-Adenosyl-L-homocysteine <=> S-Ribosyl-L-homocysteine. S-Adenosyl-L-homocysteine + H2O <=> S-Ribosyl-L-homocysteine + Adenine (R00194, EC 3.2.2.9). Catalysed by adenosylhomocysteine nucleosidase: VAA_03697.
4) S-Ribosyl-L-homocysteine <=> L-Homocysteine. S-Ribosyl-L-homocysteine <=> (S)-4,5-Dihydroxypentane-2,3-dione + L-Homocysteine (R01291, EC 4.4.1.21). Catalysed by S-ribosylhomocysteine lyase: VAA_00716.
5) L-Homocysteine <=> L-Cystathionine. Reaction R10305. No gene is listed for this step.
6) L-Cystathionine <=> L-Cysteine. Reaction R01001. No gene is listed for this step.

## Reaction sequence 81 (genes listed for only part of it)
1) L-Arginine <=> N2-Succinyl-L-arginine. Succinyl-CoA + L-Arginine <=> CoA + N2-Succinyl-L-arginine (R00832, EC 2.3.1.109). Catalysed by arginine N-succinyltransferase: VAA_02648.
2) N2-Succinyl-L-arginine <=> N2-Succinyl-L-ornithine. Reaction R04189. No gene is listed for this step.
3) N2-Succinyl-L-ornithine <=> N-Succinyl-L-glutamate 5-semialdehyde. Reaction R04217. No gene is listed for this step.
4) N-Succinyl-L-glutamate 5-semialdehyde <=> N-Succinyl-L-glutamate. N-Succinyl-L-glutamate 5-semialdehyde + NAD+ + H2O <=> N-Succinyl-L-glutamate + NADH + H+ (R05049, EC 1.2.1.71). Catalysed by succinylglutamic semialdehyde dehydrogenase: VAA_02649.
5) N-Succinyl-L-glutamate <=> L-Glutamate. N-Succinyl-L-glutamate + H2O <=> L-Glutamate + Succinate (R00411, EC 3.5.1.96). Catalysed by succinylglutamate desuccinylase: VAA_03080.

## Reaction sequence 82 (genes listed for only part of it)
1) 5-(2-Hydroxyethyl)-4-methylthiazole <=> 4-Methyl-5-(2-phosphooxyethyl)thiazole. Reaction R04448. No gene is listed for this step.
2) New starting compound: 4-Amino-5-hydroxymethyl-2-methylpyrimidine <=> 4-Amino-2-methyl-5-(phosphooxymethyl)pyrimidine. ATP + 4-Amino-5-hydroxymethyl-2-methylpyrimidine <=> ADP + 4-Amino-2-methyl-5-(phosphooxymethyl)pyrimidine (R03471, EC 2.7.1.49). Catalysed by hydroxymethylpyrimidine/phosphomethylpyrimidine kinase: VAA_00499.
3) 4-Amino-2-methyl-5-(phosphooxymethyl)pyrimidine <=> 4-Amino-5-hydroxymethyl-2-methylpyrimidine diphosphate. Reaction R04509 (VAA_00499), as in step 7 of reaction sequence 15.
4) 4-Amino-5-hydroxymethyl-2-methylpyrimidine diphosphate + 4-Methyl-5-(2-phosphooxyethyl)thiazole <=> Thiamin monophosphate. 4-Amino-5-hydroxymethyl-2-methylpyrimidine diphosphate + 4-Methyl-5-(2-phosphooxyethyl)thiazole <=> Diphosphate + Thiamin monophosphate (R03223, EC 2.5.1.3). Catalysed by thiamine-phosphate pyrophosphorylase: VAA_00205.

## Reaction sequence 83 (genes listed for only part of it)
1) Dimethylallyl diphosphate + Isopentenyl diphosphate <=> Geranyl diphosphate. Dimethylallyl diphosphate + Isopentenyl diphosphate <=> Diphosphate + Geranyl diphosphate (R01658, EC 2.5.1.1). Catalysed by farnesyl diphosphate synthase: VAA_01165.
2) Geranyl diphosphate + Isopentenyl diphosphate <=> trans,trans-Farnesyl diphosphate. Geranyl diphosphate + Isopentenyl diphosphate <=> Diphosphate + trans,trans-Farnesyl diphosphate (R02003, EC 2.5.1.10). Catalysed by farnesyl diphosphate synthase: VAA_01165.
3) trans,trans-Farnesyl diphosphate + Isopentenyl diphosphate <=> Geranylgeranyl diphosphate. Reaction R02061. No gene is listed for this step.

## Reaction sequence 84 (genes listed for only part of it)
1) L-Arginine <=> Agmatine. L-Arginine <=> Agmatine + CO2 (R00566, EC 4.1.1.19). Catalysed by arginine decarboxylase: VAA_00893.
2) Agmatine <=> Putrescine. Agmatine + H2O <=> Putrescine + Urea (R01157, EC 3.5.3.11). Catalysed by agmatinase: VAA_00892.
3) New starting compound: S-Adenosyl-L-methionine <=> S-Adenosylmethioninamine. Reaction R00178. No gene is listed for this step.
4) S-Adenosylmethioninamine + Putrescine <=> Spermidine. Reaction R01920. No gene is listed for this step.

## Reaction sequence 85 (genes listed for only part of it)
1) Triacylglycerol <=> 1,2-Diacyl-sn-glycerol. Triacylglycerol + H2O <=> 1,2-Diacyl-sn-glycerol + Fatty acid (R02250, EC 3.1.1.3). Catalysed by triacylglycerol lipase: VAA_02993.
2) 1,2-Diacyl-sn-glycerol <=> 1-Acylglycerol. 1,2-Diacyl-sn-glycerol + H2O <=> 1-Acylglycerol + Fatty acid (R02687, EC 3.1.1.3). Catalysed by triacylglycerol lipase: VAA_02993.
3) 1-Acylglycerol <=> Glycerol. Reaction R01351. No gene is listed for this step.

## Reaction sequence 86 (genes listed for only part of it)
1) GMP <=> Guanosine. GMP + H2O <=> Guanosine + Orthophosphate (R01227, EC 3.1.3.5). Catalysed by 5'-nucleotidase: VAA_01644; 5'/3'-nucleotidase: VAA_00693; 5'-nucleotidase / UDP-sugar diphosphatase: VAA_03497.
2) Guanosine <=> Guanine. Guanosine + Orthophosphate <=> Guanine + alpha-D-Ribose 1-phosphate (R02147, EC 2.4.2.1). Catalysed by purine-nucleoside phosphorylase: VAA_02913, VAA_03668; purine-nucleoside/S-methyl-5'-thioadenosine phosphorylase / adenosine deaminase: VAA_00439; purine/pyrimidine-nucleoside phosphorylase: VAA_01269.
3) Guanine <=> Xanthine. Reaction R01676. No gene is listed for this step.
4) Xanthine <=> Urate. Reaction R02103 or R02107. No gene is listed for this step.

## Reaction sequence 87 (genes listed for only part of it)
1) Sedoheptulose 7-phosphate <=> D-glycero-alpha-D-manno-Heptose 7-phosphate (R09769, EC 5.3.1.28). Catalysed by D-sedoheptulose 7-phosphate isomerase: VAA_03547.
2) D-glycero-alpha-D-manno-Heptose 7-phosphate <=> D-glycero-alpha-D-manno-Heptose 1,7-bisphosphate. Reaction R09770. No gene is listed for this step.
3) D-glycero-alpha-D-manno-Heptose 1,7-bisphosphate <=> D-glycero-alpha-D-manno-Heptose 1-phosphate. D-glycero-alpha-D-manno-Heptose 1,7-bisphosphate + H2O <=> D-glycero-alpha-D-manno-Heptose 1-phosphate + Orthophosphate (R09771, EC 3.1.3.83). Catalysed by D-glycero-D-manno-heptose 1,7-bisphosphate phosphatase: VAA_01145.
4) D-glycero-alpha-D-manno-Heptose 1-phosphate <=> GDP-D-glycero-alpha-D-manno-heptose. Reaction R09772. No gene is listed for this step.

## Reaction sequence 88 (genes listed for only part of it)
1) D-Fructose 6-phosphate <=> D-Mannose 6-phosphate. D-Mannose 6-phosphate <=> D-Fructose 6-phosphate (R00772, EC 5.3.1.8). Catalysed by mannose-6-phosphate isomerase: VAA_02033.
2) D-Mannose 6-phosphate <=> D-Mannose 1-phosphate (R01818, EC 5.4.2.8). Catalysed by phosphomannomutase: VAA_01277.
3) D-Mannose 1-phosphate <=> GDP-mannose. Reaction R00885. No gene is listed for this step.

## Further reactions
- 3-Hydroxypropionyl-CoA <=> Propenoyl-CoA. 3-Hydroxypropionyl-CoA <=> Propenoyl-CoA + H2O (R03045, EC 4.2.1.17). Catalysed by 3-hydroxyacyl-CoA dehydrogenase / enoyl-CoA hydratase / 3-hydroxybutyryl-CoA epimerase: VAA_02360; 3-hydroxyacyl-CoA dehydrogenase / enoyl-CoA hydratase / 3-hydroxybutyryl-CoA epimerase / enoyl-CoA isomerase: VAA_00818.
- Acetaldehyde <=> Acetyl-CoA. Acetaldehyde + CoA + NAD+ <=> Acetyl-CoA + NADH + H+ (R00228, EC 1.2.1.10). Catalysed by acetaldehyde dehydrogenase / alcohol dehydrogenase: VAA_03354.
- 3-Oxo-OPC8-CoA <=> OPC6-CoA. OPC6-CoA + Acetyl-CoA <=> CoA + 3-Oxo-OPC8-CoA (R07891, EC 2.3.1.16). Catalysed by acetyl-CoA acyltransferase: VAA_00819, VAA_02362.
- 3-Oxo-OPC6-CoA <=> OPC4-CoA. OPC4-CoA + Acetyl-CoA <=> CoA + 3-Oxo-OPC6-CoA (R07895, EC 2.3.1.16). Catalysed by acetyl-CoA acyltransferase: VAA_00819, VAA_02362.
- 3-Oxo-OPC4-CoA <=> (+)-7-Isojasmonic acid CoA. (+)-7-Isojasmonic acid CoA + Acetyl-CoA <=> CoA + 3-Oxo-OPC4-CoA (R07899, EC 2.3.1.16). Catalysed by acetyl-CoA acyltransferase: VAA_00819, VAA_02362.
- 2-Oxoglutarate <=> L-Glutamate. L-Glutamate + NADP+ + H2O <=> 2-Oxoglutarate + Ammonia + NADPH + H+ (R00248, EC 1.4.1.13). Catalysed by glutamate synthase (NADPH) large chain: VAA_03691, VAA_03693; glutamate synthase (NADPH) small chain: VAA_03692, VAA_03694.
- 5'-Methylthioadenosine <=> 5-Methylthio-D-ribose. 5'-Methylthioadenosine + H2O <=> Adenine + 5-Methylthio-D-ribose (R01401, EC 3.2.2.9). Catalysed by adenosylhomocysteine nucleosidase: VAA_03697.
- 5'-Methylthioadenosine <=> S-Methyl-5-thio-D-ribose 1-phosphate. 5'-Methylthioadenosine + Orthophosphate <=> Adenine + S-Methyl-5-thio-D-ribose 1-phosphate (R01402, EC 2.4.2.28). Catalysed by purine-nucleoside/S-methyl-5'-thioadenosine phosphorylase / adenosine deaminase: VAA_00439.
- 4-Methylthio-2-oxobutanoic acid <=> L-Methionine. 4-Methylthio-2-oxobutanoic acid + L-Glutamate <=> L-Methionine + 2-Oxoglutarate (R07396, EC 2.6.1.57). Catalysed by aromatic-amino-acid transaminase: VAA_01409.
- (S)-3-Hydroxy-3-methylglutaryl-CoA <=> (R)-Mevalonate. (R)-Mevalonate + CoA + 2 NADP+ <=> (S)-3-Hydroxy-3-methylglutaryl-CoA + 2 NADPH + 2 H+ (R02082, EC 1.1.1.34). Catalysed by hydroxymethylglutaryl-CoA reductase (NADPH): VAA_01552.
- trans-Anhydromevalonate 5-phosphate <=> Isopentenyl phosphate. trans-Anhydromevalonate 5-phosphate <=> Isopentenyl phosphate + CO2 (R12895, EC 4.1.1.126). Catalysed by flavin prenyltransferase: VAA_02728.
- 5-Oxopentanoate <=> Glutarate. 5-Oxopentanoate + NAD+ + H2O <=> Glutarate + NADH + H+ (R02401, EC 1.2.1.20). Catalysed by succinate-semialdehyde dehydrogenase / glutarate-semialdehyde dehydrogenase: VAA_03141.
- L-Lysine <=> D-Lysine (R00460, EC 5.1.1.10). Catalysed by amino-acid racemase: VAA_01439.
- (R)-2-Hydroxyglutarate <=> 2-Oxoglutarate (R13036, EC 1.1.-.-). Catalysed by (R)-2-hydroxyglutarate dehydrogenase: VAA_03130.
- 2-Phosphoglycolate <=> Glycolate. 2-Phosphoglycolate + H2O <=> Glycolate + Orthophosphate (R01334, EC 3.1.3.18). Catalysed by phosphoglycolate phosphatase: VAA_02638.
- Glyoxylate + L-Glutamate <=> 2-Oxoglutarate + Glycine. Glycine + 2-Oxoglutarate <=> Glyoxylate + L-Glutamate (R00372, EC 2.6.1.44). Catalysed by alanine-glyoxylate transaminase / serine-glyoxylate transaminase / serine-pyruvate transaminase: VAA_01746.
- Glyoxylate <=> Glycine. L-Alanine + Glyoxylate <=> Pyruvate + Glycine (R00369, EC 2.6.1.44). Catalysed by alanine-glyoxylate transaminase / serine-glyoxylate transaminase / serine-pyruvate transaminase: VAA_01746.
- Uridine <=> alpha-D-Ribose 1-phosphate. Uridine + Orthophosphate <=> Uracil + alpha-D-Ribose 1-phosphate (R01876, EC 2.4.2.2, 2.4.2.3). Catalysed by uridine phosphorylase: VAA_02373; purine/pyrimidine-nucleoside phosphorylase: VAA_01269.
- 5-Carboxy-2-pentenoyl-CoA <=> (3S)-3-Hydroxyadipyl-CoA. 5-Carboxy-2-pentenoyl-CoA + H2O <=> (3S)-3-Hydroxyadipyl-CoA (R06942, EC 4.2.1.17). Catalysed by 3-hydroxyacyl-CoA dehydrogenase / enoyl-CoA hydratase / 3-hydroxybutyryl-CoA epimerase: VAA_02360; 3-hydroxyacyl-CoA dehydrogenase / enoyl-CoA hydratase / 3-hydroxybutyryl-CoA epimerase / enoyl-CoA isomerase: VAA_00818.
- (3S)-3-Hydroxyadipyl-CoA <=> 3-Oxoadipyl-CoA. (3S)-3-Hydroxyadipyl-CoA + NAD+ <=> 3-Oxoadipyl-CoA + NADH + H+ (R06941, EC 1.1.1.35). Catalysed by 3-hydroxyacyl-CoA dehydrogenase / enoyl-CoA hydratase / 3-hydroxybutyryl-CoA epimerase: VAA_02360; 3-hydroxyacyl-CoA dehydrogenase / enoyl-CoA hydratase / 3-hydroxybutyryl-CoA epimerase / enoyl-CoA isomerase: VAA_00818.
- 3-Oxoadipyl-CoA <=> Succinyl-CoA. Succinyl-CoA + Acetyl-CoA <=> CoA + 3-Oxoadipyl-CoA (R00829, EC 2.3.1.16). Catalysed by acetyl-CoA acyltransferase: VAA_00819, VAA_02362.
- Coproporphyrin III <=> Fe-coproporphyrin III. Fe-coproporphyrin III + 2 H+ <=> Coproporphyrin III + Fe2+ (R11329, EC 4.99.1.9). Catalysed by protoporphyrin/coproporphyrin ferrochelatase: VAA_02108.
- L-Leucine <=> 4-Methyl-2-oxopentanoate. L-Leucine + 2-Oxoglutarate <=> 4-Methyl-2-oxopentanoate + L-Glutamate (R01090, EC 2.6.1.42). Catalysed by branched-chain amino acid aminotransferase: VAA_00867.
- Oxaloacetate <=> L-Aspartate. L-Aspartate + 2-Oxoglutarate <=> Oxaloacetate + L-Glutamate (R00355, EC 2.6.1.1). Catalysed by aspartate aminotransferase: VAA_01599.
- Pyruvate <=> L-Alanine. L-Alanine + 2-Oxoglutarate <=> Pyruvate + L-Glutamate (R00258, EC 2.6.1.2). Catalysed by alanine-synthesizing transaminase: VAA_03319.
- N-Acetyl-L-citrulline <=> L-Citrulline. N-Acetyl-L-citrulline + H2O <=> Acetate + L-Citrulline (R09107, EC 3.5.1.16). Catalysed by acetylornithine deacetylase: VAA_02617.
- Anthraniloyl-CoA <=> 2-Methylquinolin-4-ol. Anthraniloyl-CoA + 2 Malonyl-CoA <=> 2-Methylquinolin-4-ol + 3 CO2 + 3 CoA (R12049, EC 2.3.1.-). Catalysed by acyl carrier protein: VAA_03259, VAA_03260, VAA_03342.
- Indoleglycerol phosphate <=> Indole. Indoleglycerol phosphate <=> Indole + D-Glyceraldehyde 3-phosphate (R02340, EC 4.2.1.20). Catalysed by tryptophan synthase alpha chain: VAA_02252; tryptophan synthase beta chain: VAA_02251.
- Acetate <=> Acetyl-CoA. ATP + Acetate + CoA <=> AMP + Diphosphate + Acetyl-CoA (R00235, EC 6.2.1.1). Catalysed by acetyl-CoA synthetase: VAA_02547.
- 5,10-Methylenetetrahydrofolate <=> 5-Methyltetrahydrofolate. 5-Methyltetrahydrofolate + NAD+ <=> 5,10-Methylenetetrahydrofolate + NADH + H+ (R07168, EC 1.5.1.54). Catalysed by methylenetetrahydrofolate reductase (NADH): VAA_02580.
- L-4-Hydroxyphenylglycine + L-Arginine + L-Serine <=> Nocardicin G. 5 ATP + 3 L-4-Hydroxyphenylglycine + L-Arginine + L-Serine + H2O <=> 5 AMP + 5 Diphosphate + Nocardicin G + L-4-Hydroxyphenylglycyl-L-arginine (R10880). Catalysed by MbtH protein: VAA_02077.
- Thiamin monophosphate <=> Thiamine. Thiamin monophosphate + H2O <=> Thiamine + Orthophosphate (R02135, EC 3.1.3.100). Catalysed by ribosome biogenesis GTPase / thiamine phosphate phosphatase: VAA_00335, VAA_00982.
- Starch <=> Maltodextrin. Starch + n H2O <=> (n+1) Maltodextrin (R11261, EC 3.2.1.68). Catalysed by isoamylase: VAA_02890.
- L-Threonine <=> 2-Oxobutanoate. L-Threonine <=> 2-Oxobutanoate + Ammonia (R00996, EC 4.3.1.19). Catalysed by threonine dehydratase: VAA_00865.
- (Gal)1 (GlcNAc)2 (S)1 <=> (Gal)1 (GlcNAc)1 (S)1. G13074 + H2O <=> G01391 + N-Acetyl-D-glucosamine (R07809, EC 3.2.1.52). Catalysed by hexosaminidase: VAA_00773, VAA_03539.
- (Gal)1 (GlcNAc)2 (S)2 <=> (Gal)1 (GlcNAc)1 (S)1. G13073 + H2O <=> G01391 + N-Acetyl-D-glucosamine 6-sulfate (R07810, EC 3.2.1.52). Catalysed by hexosaminidase: VAA_00773, VAA_03539.
- 7,8-Dihydroneopterin 3'-triphosphate <=> 6-Pyruvoyltetrahydropterin. 7,8-Dihydroneopterin 3'-triphosphate <=> 6-Pyruvoyltetrahydropterin + Triphosphate (R04286, EC 4.2.3.12). Catalysed by 6-pyruvoyltetrahydropterin/6-carboxytetrahydropterin synthase: VAA_01423.
- Ammonia <=> L-Glutamine. ATP + L-Glutamate + Ammonia <=> ADP + Orthophosphate + L-Glutamine (R00253, EC 6.3.1.2). Catalysed by glutamine synthetase: VAA_00663.
- (2R)-3-Sulfolactate <=> 3-Sulfopyruvate. (2R)-3-Sulfolactate + NAD+ <=> 3-Sulfopyruvate + NADH + H+ (R07136, EC 1.1.1.37). Catalysed by malate dehydrogenase: VAA_01685.
- 3-Oxopropanoate <=> Acetyl-CoA. 3-Oxopropanoate + CoA + NAD+ <=> Acetyl-CoA + CO2 + NADH + H+ (R00705, EC 1.2.1.18, 1.2.1.27). Catalysed by malonate-semialdehyde dehydrogenase (acetylating) / methylmalonate-semialdehyde dehydrogenase: VAA_1482.
- 3-Oxopropanoate <=> Acetyl-CoA. 3-Oxopropanoate + CoA + NADP+ <=> Acetyl-CoA + CO2 + NADPH + H+ (R00706, EC 1.2.1.18). Catalysed by malonate-semialdehyde dehydrogenase (acetylating) / methylmalonate-semialdehyde dehydrogenase: VAA_1482.
- O-Phospho-L-homoserine <=> L-Threonine. O-Phospho-L-homoserine + H2O <=> L-Threonine + Orthophosphate (R01466, EC 4.2.3.1). Catalysed by threonine synthase: VAA_03682.
- Reduced FMN <=> FMN. Reduced FMN + NAD+ <=> FMN + NADH + H+ (R05705, EC 1.5.1.41). Catalysed by NAD(P)H-flavin reductase: VAA_00609.
- 5-Carboxymethyl-2-hydroxymuconate <=> 5-Carboxy-2-oxohept-3-enedioate (R04379, EC 5.3.3.10). Catalysed by 5-carboxymethyl-2-hydroxymuconate isomerase: VAA_02596.
- 1-Dephospho-KDO2-lipid A <=> 1-PEtN-KDO2-lipid A. Phosphatidylethanolamine + 1-Dephospho-KDO2-lipid A <=> Diacylglycerol + 1-PEtN-KDO2-lipid A (R12202, EC 2.7.8.43). Catalysed by lipid A ethanolaminephosphotransferase: VAA_00361, VAA_03291.
- 4'-Dephosphorylated 1-PEtN-KDO-lipid A <=> H. pylori KDO-lipid A. 4'-Dephosphorylated 1-PEtN-KDO-lipid A + H2O <=> H. pylori KDO-lipid A + (R)-3-(Tetradecanoyloxy)hexadecanoic acid (R12204, EC 3.1.1.-). Catalysed by lipid A 3-O-deacylase: VAA_03186.
- L-Serine <=> Pyruvate. L-Serine <=> Pyruvate + Ammonia (R00220, EC 4.3.1.17, 4.3.1.19). Catalysed by L-serine dehydratase: VAA_01426, VAA_02309; threonine dehydratase: VAA_00865.
- 8-Amino-7-(carboxyamino)nonanoate <=> Dethiobiotin. 8-Amino-7-(carboxyamino)nonanoate + ATP <=> Dethiobiotin + ADP + Orthophosphate (R12934, EC 6.3.3.3). Catalysed by dethiobiotin synthetase: VAA_03226.
- UDP-2-acetamido-3-amino-2,3-dideoxy-alpha-D-glucuronate <=> UDP-2,3-diacetamido-2,3-dideoxy-alpha-D-glucuronate. Acetyl-CoA + UDP-2-acetamido-3-amino-2,3-dideoxy-alpha-D-glucuronate <=> CoA + UDP-2,3-diacetamido-2,3-dideoxy-alpha-D-glucuronate (R10100, EC 2.3.1.201). Catalysed by UDP-2-acetamido-3-amino-2,3-dideoxy-glucuronate N-acetyltransferase: VAA_02499.
- Decaprenol phosphate + UDP-N-acetyl-D-glucosamine <=> GlcNAc-pyrophosphoryldecaprenol. UDP-N-acetyl-D-glucosamine + Decaprenol phosphate <=> UMP + GlcNAc-pyrophosphoryldecaprenol (R12075, EC 2.7.8.35). Catalysed by UDP-GlcNAc:undecaprenyl-phosphate/decaprenyl-phosphate GlcNAc-1-phosphate transferase: VAA_02523.
- 1D-myo-Inositol 3-phosphate <=> myo-Inositol. 1D-myo-Inositol 3-phosphate + H2O <=> myo-Inositol + Orthophosphate (R01187, EC 3.1.3.25). Catalysed by myo-inositol-1(or 4)-monophosphatase: VAA_00522.
- (S)-Malate <=> Pyruvate + CO2. (S)-Malate + NADP+ <=> Pyruvate + CO2 + NADPH + H+ (R00216, EC 1.1.1.40). Catalysed by malate dehydrogenase (oxaloacetate-decarboxylating)(NADP+): VAA_02584.
- UDP-alpha-D-galactose <=> UDP-glucose. UDP-glucose <=> UDP-alpha-D-galactose (R00291, EC 5.1.3.2). Catalysed by UDP-glucose 4-epimerase: VAA_01509, VAA_03652.
- sn-Glycerol 3-phosphate <=> 1-Acyl-sn-glycerol 3-phosphate. sn-Glycerol 3-phosphate + Acyl-CoA <=> 1-Acyl-sn-glycerol 3-phosphate + CoA (R00851, EC 2.3.1.15). Catalysed by glycerol-3-phosphate O-acyltransferase: VAA_00458.

Name of this pathway: Metabolic pathways - Vibrio anguillarum 775
KEGG pathway van01100
